One subsystem of tarmodel_candida (hongzhonglu/AlphaGEM), a genome-scale metabolic model of an organism or community that the file does not name: 3 reactions and 3 genes.
The model file names no subsystems; reactions are grouped by the subsystem or pathway that their identifiers have in BiGG, VMH, KEGG or MetaCyc, so a group may be only a fragment of its pathway.

- dehydroascorbate + 2 glutathione <=> ascorbate + glutathione disulfide in the cytosol. glutathione:dehydroascorbate oxidoreductase (EC 2.5.1.18, 1.8.5.1), encoded by A0A1D8PS56. KEGG R01108; MetaNetX MNXR138490. added after new annotation (PR #142) | MetaNetX ID curated (PR #220)
- dehydroascorbate + 2 glutathione <=> ascorbate + glutathione disulfide in the compartment p. Glutathione S-transferase omega-like 2 (EC 2.5.1.18) (Extracellular mutant protein 4) (Glutathione-dependent dehydroascorbate reductase) (EC 1.8.5.1), encoded by A0A1D8PS56. KEGG R01108; MetaNetX MNXR138490. added after new annotation (PR #142) | MetaNetX ID curated (PR #220)
- 2 H2O + D-Glucuronolactone + NAD => 3 H+ + D-Glucarate + NADH in the cytosol. D-Glucuronolactone:NAD+ oxidoreductase (EC 1.2.1.3), encoded by Q5AH20 or A0A1D8PC76. KEGG R02957; MetaNetX MNXR95753. added after new annotation (PR #142) | rxnDirection curated (PR #227)

Subsystem: Ascorbate and aldarate metabolism